AGORA2 Staphylococcus aureus subsp aureus CIG1165: Unassigned
Organism: Staphylococcus aureus subsp aureus CIG1165
5 reactions and 4 genes.

1. Propanoate:CoA ligase (AMP-forming) irreversible (r0318i)
   ATP + H+ + Propionate -> Propinol adenylate + Diphosphate  (cytosol)
   Genes: DH41_RS15540

2. Propinol Adenylate:Coa Ligase (AMP-Forming) Ec:6.2.1.17 Ec:6.2.1.1 (r0220)
   Propinol adenylate + CoA <-> AMP + H+ + Propanoyl-CoA  (cytosol)
   Genes: DH41_RS15540

3. ATP:(R)-Glycerate 3-Phosphotransferase Ec:2.7.1.31 (r0339)
   ATP + D-glycerate -> 3-Phospho-D-glycerate + ADP + H+  (cytosol)
   Genes: DH41_RS10395 or DH41_RS05785

4. Isocitrate:NADP+ Oxidoreductase (Decarboxylating) Ec:1.1.1.42 (r0422)
   Isocitrate + NADP+ <-> oxalatosuccinate(3-) + H+ + NADPH  (cytosol)
   Genes: DH41_RS15350

5. Oxalosuccinate:NADP+ Oxidoreductase (Decarboxylating) Ec:1.1.1.42 (r0082)
   oxalatosuccinate(3-) + H+ -> 2-Oxoglutarate + CO2  (cytosol)
   Genes: DH41_RS15350